Isoquinoline alkaloid biosynthesis in Desulfosporosinus orientis (strain ATCC 19365 / DSM 765 / NCIMB 8382 / VKM B-1628)
Subsystem of Path2Models BMID000000142046, a genome-scale metabolic model of Desulfosporosinus orientis (strain ATCC 19365 / DSM 765 / NCIMB 8382 / VKM B-1628). It holds 2 reactions and 3 genes.
The model assigns no subsystems; reactions are grouped by the KEGG pathway of their KEGG reaction, so a group may be only a fragment of its pathway. Arrows are two-way because the pipeline did not curate directions.

- 2-oxoglutarate + L-tyrosine zwitterion ⇌ 3-(4-hydroxyphenyl)pyruvate + L-glutamate in the intracellular. L-tyrosine:2-oxoglutarate aminotransferase (EC 2.6.1.1, 2.6.1.5, 2.6.1.57, 2.6.1.9), encoded by Desor_3530 or Desor_0736 or Desor_4961.
- H(+) + H2O + dioxygen + L-tyrosine zwitterion ⇌ H(+) + NH4(+) + 3-(4-hydroxyphenyl)pyruvate + hydrogen peroxide in the intracellular. L-Tyrosine:oxygen oxidoreductase (deaminating) (EC 1.4.3.2), encoded by Desor_0736 or Desor_3530 or Desor_4961.